One subsystem of Lactobacillus_reuteri_MM2_3_ (opencobra/cobratoolbox), a genome-scale metabolic model of Limosilactobacillus reuteri MM2-3: 13 reactions and 6 genes.

reaction | equation | compartment | EC | gene rule | PMID
Cytosine Deaminase | cytosine + H2O + H+ => Ammonium + uracil | cytosol | 3.5.4.1 | 585517.3.peg.1640 | -
Dihydrouracil Dehydrogenase (NADP) | 5,6-dihydrouracil + NADP+ <=> H+ + NADPH + uracil | cytosol | 1.3.1.2 | 585517.3.peg.1664 | -
Pyrimidine-Nucleoside Phosphorylase (Uracil) | phosphate + Uridine <=> alpha-D-Ribose 1-phosphate + uracil | cytosol | 2.4.2.2, 2.4.2.3 | 585517.3.peg.517 | -
pyrimidine nucleoside phosphorylase cytosine | cytosine + alpha-D-Ribose 1-phosphate <=> Cytidine + phosphate | cytosol | - | 585517.3.peg.517 | -
DCMP Deaminase | dCMP + H2O + H+ <=> dUMP + Ammonium | cytosol | 3.5.4.12 | 585517.3.peg.1288 | -
5-Nucleotidase (dUMP) | dUMP + H2O => Deoxyuridine + phosphate | cytosol | 3.1.3.5, 3.1.3.89 | 585517.3.peg.1457 | -
Dihydrothymin Dehydrogenase (NADP) | 5,6-dihydrothymine + NADP+ <=> H+ + NADPH + Thymine | cytosol | 1.3.1.2 | 585517.3.peg.1664 | -
DUTP Diphosphatase | dUTP + H2O => dUMP + H+ + Diphosphate | cytosol | 3.6.1.-, 3.6.1.23, 3.6.1.9 | 585517.3.peg.1048 | -
5-Methylcytosine aminohydrolase | 5-Methylcytosine + H2O + H+ => Ammonium + Thymine | cytosol | - | 585517.3.peg.1640 | -
5-Nucleotidase (UMP) | H2O + UMP => phosphate + Uridine | cytosol | 3.1.3.5 | 585517.3.peg.1457 | -
5-Nucleotidase (dCMP) | dCMP + H2O => Deoxycytidine + phosphate | cytosol | 3.1.3.5, 3.1.3.89 | 585517.3.peg.1457 | -
5-Nucleotidase (CMP) | CMP + H2O => Cytidine + phosphate | cytosol | 3.1.3.5, 3.1.3.91 | 585517.3.peg.1457 | -
5-Nucleotidase (dTMP) | dTMP + H2O => phosphate + Thymidine | cytosol | 3.1.3.35, 3.1.3.5, 3.1.3.89 | 585517.3.peg.1457 | -

Subsystem: Pyrimidine catabolism